Organism: Bos taurus
Category: Metabolic
Propagated by homology from PW042832

Description:
A triglyceride (TG, triacylglycerol, TAG, or triacylglyceride) is an ester derived from glycerol and three fatty acids. Triglycerides are the main constituents of body fat in humans and other animals, as well as vegetable fat. They are also present in the blood to enable the bidirectional transference of adipose fat and blood glucose from the liver, and are a major component of human skin oils. (Wikipedia) De novo biosynthesis of triglycerides is also known as the phosphatidic acid pathway, and it is mainly associated with the liver and adipose tissue. All membrane-localized enzymes are coloured dark green in the image. First, dihydroxyacetone phosphate (or glycerone phosphate) from glycolysis is used by the cytosolic enzyme glycerol-3-phosphate dehydrogenase [NAD(+)] to synthesize sn-glycerol 3-phosphate. Second, the mitochondrial outer membrane enzyme glycerol-3-phosphate acyltransferase esterifies an acyl-group to the sn-1 position of sn-glycerol 3-phosphate to form 1-acyl-sn-glycerol 3-phosphate (lysophosphatidic acid or LPA). The next three steps are localized to the endoplasmic reticulum membrane. The enzyme 1-acyl-sn-glycerol-3-phosphate acyltransferase converts LPA into phosphatidic acid (1,2-diacyl-sn-glycerol 3-phosphate) by esterifying an acyl-group to the sn-2 position of the glycerol backbone. Next, magnesium-dependent phosphatidate phosphatase catalyzes the conversion of phosphatidic acid into diacylglycerol. Last, the enzyme diacylglycerol O-acyltransferase synthesizes triacylglycerol from diacylglycerol and a fatty acyl-CoA.

Reactions among these elements:
1. Dihydroxyacetone phosphate + NADH => Glycerol 3-phosphate + NAD; enzyme: Glycerol-3-phosphate dehydrogenase [NAD(+)], cytoplasmic (GPD1)
2. Isodocosanoyl-CoA + Glycerol 3-phosphate => Coenzyme A + LysoPA(i-22:0/0:0); enzyme: Glycerol-3-phosphate acyltransferase (GNPAT)
3. LysoPA(i-22:0/0:0) + Octanoyl-CoA => Coenzyme A + PA(i-22:0/8:0); enzyme: 1-Acyl-sn-glycerol-3-phosphate acyltransferase
4. PA(i-22:0/8:0) + Water => DG(i-22:0/8:0/0:0) + Phosphate; enzyme: Phosphatidate phosphatase
5. DG(i-22:0/8:0/0:0) + Lauroyl-CoA => TG(i-22:0/8:0/12:0) + Coenzyme A; enzyme: Diacylglycerol O-acyltransferase

Proteins:
Glycerol-3-phosphate dehydrogenase [NAD(+)], cytoplasmic (GPD1, Q5EA88)

Metabolites:
Coenzyme A; DG(i-22:0/8:0/0:0); Dihydroxyacetone phosphate; Glycerol 3-phosphate; Hydrogen Ion; Isodocosanoyl-CoA; Lauroyl-CoA; LysoPA(i-22:0/0:0); NAD; NADH; Octanoyl-CoA; PA(i-22:0/8:0); Phosphate; TG(i-22:0/8:0/12:0); Water

Pathway: De Novo Triacylglycerol Biosynthesis TG(i-22:0/8:0/12:0) (PW166952)